Cardiolipin Biosynthesis CL(12:0/16:0/17:0/i-20:0) (SMP0190660)

Organism: Homo sapiens
Category: Metabolite Pathway / Metabolic

Summary
Cardiolipin (CL) is an important component of the inner mitochondrial membrane where it constitutes about 20% of the total lipid composition. It is essential for the optimal function of numerous enzymes that are involved in mitochondrial energy metabolism (Wikipedia). Cardiolipin biosynthesis occurs mainly in the mitochondria, but there also exists an alternative synthesis route for CDP-diacylglycerol that takes place in the endoplasmic reticulum. This second route may supplement this pathway. All membrane-localized enzymes are coloured dark green in the image. First, dihydroxyacetone phosphate (or glycerone phosphate) from glycolysis is used by the cytosolic enzyme glycerol-3-phosphate dehydrogenase [NAD(+)] to synthesize sn-glycerol 3-phosphate. Second, the mitochondrial outer membrane enzyme glycerol-3-phosphate acyltransferase esterifies an acyl-group to the sn-1 position of sn-glycerol 3-phosphate to form 1-acyl-sn-glycerol 3-phosphate (lysophosphatidic acid or LPA). Third, the enzyme 1-acyl-sn-glycerol-3-phosphate acyltransferase converts LPA into phosphatidic acid (PA or 1,2-diacyl-sn-glycerol 3-phosphate) by esterifying an acyl-group to the sn-2 position of the glycerol backbone. PA is then transferred to the inner mitochondrial membrane to continue cardiolipin synthesis. Fourth, magnesium-dependent phosphatidate cytidylyltransferase catalyzes the conversion of PA into CDP-diacylglycerol. Fifth, CDP-diacylglycerol--glycerol-3-phosphate 3-phosphatidyltransferase synthesizes phosphatidylglycerophosphate (PGP). Sixth, phosphatidylglycerophosphatase and protein-tyrosine phosphatase dephosphorylates PGP to form phosphatidylglycerol (PG). Last, cardiolipin synthase catalyzes the synthesis of cardiolipin by transferring a phosphatidyl group from a second CDP-diacylglycerol to PG. It requires a divalent metal cation cofactor.

References
PMID 16678169, PMID 21173190, PMID 22409430, PMID 18238778, PMID 16460752, PMID 24549054, PMID 7772607, PMID 14702039, PMID 17974005